Pantothenate and CoA biosynthesis in an organism or community that the file does not name
Subsystem of XR_BF (itsamit/BovineGut), a genome-scale metabolic model of an organism or community that the file does not name. It holds 24 reactions and 24 genes.
The model file names no subsystems; reactions are grouped by the subsystem or pathway that their identifiers have in BiGG, VMH, KEGG or MetaCyc, so a group may be only a fragment of its pathway.

1. CoA:apo-[acyl-carrier-protein] pantetheinephosphotransferase (rxn06023_c0bf), EC 2.7.8.-, 2.7.8.7
   apo-ACP + CoA ⇌ Adenosine 3-5-bisphosphate + ACP  (c0bf)
   Genes: fig|6666666.1032887.peg.971

2. ATP:pantothenate 4'-phosphotransferase (rxn12510_c0bf), EC 2.7.1.33
   PAN + ATP ⇌ ADP + H+ + 4-phosphopantothenate  (c0bf)
   Genes: fig|6666666.1032887.peg.2842 or fig|6666666.1032887.peg.350

3. 4 Phosphopantothenate L cysteine ligase (rxn09177_c0bf), EC 6.3.2.5
   CTP + L-Cysteine + 4-phosphopantothenate → (R)-4'-Phosphopantothenoyl-L-cysteine + PPi + CMP + 2 H+  (c0bf)
   Genes: fig|6666666.1032887.peg.351

4. N-[(R)-4'-Phosphopantothenoyl]-L-cysteine carboxy-lyase (rxn02341_c0bf), EC 4.1.1.36
   H+ + (R)-4'-Phosphopantothenoyl-L-cysteine → CO2 + Phosphopantetheine  (c0bf)
   Genes: (fig|6666666.1032887.peg.351) and (fig|6666666.1032887.peg.351)

5. ATP:pantetheine-4'-phosphate adenylyltransferase (rxn02175_c0bf), EC 2.7.7.3
   Phosphopantetheine + ATP ⇌ PPi + Dephospho-CoA  (c0bf)
   Genes: fig|6666666.1032887.peg.2278 or fig|6666666.1032887.peg.1853 or fig|6666666.1032887.peg.2915

6. ATP:dephospho-CoA 3'-phosphotransferase (rxn00100_c0bf), EC 2.7.1.24
   Dephospho-CoA + ATP → ADP + CoA + H+  (c0bf)
   Genes: fig|6666666.1032887.peg.425

7. 4 Phosphopantothenate L cysteine ligase (rxn12512_c0bf), EC 6.3.2.5, 6.3.2.51
   ATP + L-Cysteine + 4-phosphopantothenate → PPi + AMP + 2 H+ + (R)-4'-Phosphopantothenoyl-L-cysteine  (c0bf)
   Genes: fig|6666666.1032887.peg.351

8. 2,3-Dihydroxy-3-methylbutanoate:NADP+ oxidoreductase (isomerizing) (rxn02186_c0bf), EC 1.1.1.86
   NADPH + H+ + ALCTT → NADP + 2,3-Dihydroxy-isovalerate  (c0bf)
   Genes: unknown gene

9. 2,3-Dihydroxy-3-methylbutanoate hydro-lyase (rxn00898_c0bf), EC 4.2.1.9
   2,3-Dihydroxy-isovalerate → 3-Methyl-2-oxobutanoate + H2O  (c0bf)
   Genes: fig|6666666.1032887.peg.3503 or fig|6666666.1032887.peg.35

10. 5 10 Methylenetetrahydrofolate 3 methyl 2 oxobutanoate hydroxymethyltransferase (rxn00912_c0bf), EC 2.1.2.11
   H2O + 3-Methyl-2-oxobutanoate + 5-10-Methylenetetrahydrofolate ⇌ 2-Dehydropantoate + Tetrahydrofolate  (c0bf)
   Genes: fig|6666666.1032887.peg.836 or fig|6666666.1032887.peg.2770

11. (R)-Pantoate:NADP+ 2-oxidoreductase (rxn01790_c0bf), EC 1.1.1.169
   NADPH + H+ + 2-Dehydropantoate ⇌ NADP + Pantoate  (c0bf)

12. ATP:pantothenate 4'-phosphotransferase (rxn12510_c0pr), EC 2.7.1.33
   PAN + ATP ⇌ ADP + H+ + 4-phosphopantothenate  (c0pr)
   Genes: fig|6666666.670881.peg.2570 or fig|6666666.670881.peg.312

13. 4 Phosphopantothenate L cysteine ligase (rxn09177_c0pr), EC 6.3.2.5
   CTP + L-Cysteine + 4-phosphopantothenate → (R)-4'-Phosphopantothenoyl-L-cysteine + PPi + CMP + 2 H+  (c0pr)
   Genes: fig|6666666.670881.peg.2569

14. N-[(R)-4'-Phosphopantothenoyl]-L-cysteine carboxy-lyase (rxn02341_c0pr), EC 4.1.1.36
   H+ + (R)-4'-Phosphopantothenoyl-L-cysteine → CO2 + Phosphopantetheine  (c0pr)
   Genes: fig|6666666.670881.peg.2569 and fig|6666666.670881.peg.2569

15. ATP:pantetheine-4'-phosphate adenylyltransferase (rxn02175_c0pr), EC 2.7.7.3
   Phosphopantetheine + ATP ⇌ PPi + Dephospho-CoA  (c0pr)
   Genes: fig|6666666.670881.peg.2586 or fig|6666666.670881.peg.441

16. ATP:dephospho-CoA 3'-phosphotransferase (rxn00100_c0pr), EC 2.7.1.24
   Dephospho-CoA + ATP → ADP + CoA + H+  (c0pr)
   Genes: fig|6666666.670881.peg.241

17. [Acyl-carrier-protein] 4'-pantetheine-phosphohydrolase (rxn06022_c0pr), EC 3.1.4.14
   H2O + ACP ⇌ 2 H+ + Phosphopantetheine + apo-ACP  (c0pr)

18. CoA:apo-[acyl-carrier-protein] pantetheinephosphotransferase (rxn06023_c0pr), EC 2.7.8.-, 2.7.8.7
   apo-ACP + CoA ⇌ Adenosine 3-5-bisphosphate + ACP  (c0pr)
   Genes: fig|6666666.670881.peg.1590

19. 4 Phosphopantothenate L cysteine ligase (rxn12512_c0pr), EC 6.3.2.5, 6.3.2.51
   ATP + L-Cysteine + 4-phosphopantothenate → PPi + AMP + 2 H+ + (R)-4'-Phosphopantothenoyl-L-cysteine  (c0pr)
   Genes: fig|6666666.670881.peg.2569

20. Pantoate NADP plus 2 oxidoreductase (rxn01790_c0pr), EC 1.1.1.169
   Pantoate + NADP ⇌ 2-Dehydropantoate + NADPH + H+  (c0pr)
   Genes: fig|6666666.670881.peg.1209 or fig|6666666.670881.peg.1209

21. 5 10 Methylenetetrahydrofolate 3 methyl 2 oxobutanoate hydroxymethyltransferase (rxn00912_c0pr), EC 2.1.2.11
   H2O + 3-Methyl-2-oxobutanoate + 5-10-Methylenetetrahydrofolate ⇌ Tetrahydrofolate + 2-Dehydropantoate  (c0pr)
   Genes: fig|6666666.670881.peg.2566 or fig|6666666.670881.peg.2027 or fig|6666666.670881.peg.1799

22. pyruvate:pyruvate acetaldehydetransferase (decarboxylating) (rxn00003_c0pr), EC 2.2.1.6
   2 Pyruvate + H+ → CO2 + ALCTT  (c0pr)

23. 2,3-Dihydroxy-3-methylbutanoate:NADP+ oxidoreductase (isomerizing) (rxn02186_c0pr), EC 1.1.1.86
   H+ + NADPH + ALCTT → NADP + 2,3-Dihydroxy-isovalerate  (c0pr)
   Genes: unknown gene

24. 2,3-Dihydroxy-3-methylbutanoate hydro-lyase (rxn00898_c0pr), EC 4.2.1.9
   2,3-Dihydroxy-isovalerate → 3-Methyl-2-oxobutanoate + H2O  (c0pr)
   Genes: fig|6666666.670881.peg.1139